One subsystem of Gut microbiome atlas model msp_0858, a genome-scale metabolic model of [Clostridium] sp. CAG:433 (metagenomic species pangenome msp_0858): 12 reactions.
The model file names no subsystems; reactions are grouped by the subsystem or pathway that their identifiers have in BiGG, VMH, KEGG or MetaCyc, so a group may be only a fragment of its pathway.

reaction | equation | compartment | EC | gene rule | PMID
5,6,7,8-Tetrahydrofolate:NAD+ oxidoreductase | NADH + H+ + Dihydrofolate => NAD + Tetrahydrofolate | cytosol | 1.5.1.3 | - | -
Formate:tetrahydrofolate ligase (ADP-forming) | ATP + Formate + Tetrahydrofolate => ADP + Phosphate + 10-Formyltetrahydrofolate | cytosol | 3.5.4.9, 6.3.4.3 | - | -
5,10-Methenyltetrahydrofolate 5-hydrolase(decyclizing) | H2O + 5-10-Methenyltetrahydrofolate <=> H+ + 10-Formyltetrahydrofolate | cytosol | 3.5.4.9, 6.3.4.3 | - | -
10-Formyltetrahydrofolate:L-methionyl-tRNA N-formyltransferase | 10-Formyltetrahydrofolate + L-Methionyl-tRNA => H+ + Tetrahydrofolate + N-Formylmethionyl-tRNA | cytosol | 2.1.2.9 | - | -
dihydrofolate reductase | 2 NADP + Tetrahydrofolate => 2 NADPH + 2 H+ + Folate | cytosol | 1.5.1.3 | - | -
5,6,7,8-Tetrahydrofolate:NAD+ oxidoreductase | 2 NAD + Tetrahydrofolate <=> 2 NADH + 2 H+ + Folate | cytosol | 1.5.1.3 | - | -
5,6,7,8-Tetrahydrofolate:NADP+ oxidoreductase | NADPH + H+ + Dihydrofolate => NADP + Tetrahydrofolate | cytosol | 1.5.1.3 | - | -
5,10-methylenetetrahydrofolate:NADP+ oxidoreductase | NADP + 5-10-Methylenetetrahydrofolate <=> NADPH + 5-10-Methenyltetrahydrofolate | cytosol | 1.5.1.5 | - | -
rxn03005 | H2O + 5-10-Methenyltetrahydrofolate + GAR => 2 H+ + Tetrahydrofolate + N-Formyl-GAR | cytosol | 2.1.2.2 | - | -
Dihydrofolate:NAD+ oxidoreductase | NAD + Dihydrofolate => NADH + H+ + Folate | cytosol | 1.5.1.3 | - | -
Dihydrofolate:NADP+ oxidoreductase | NADP + Dihydrofolate => NADPH + H+ + Folate | cytosol | 1.5.1.3 | - | -
5-methyltetrahydrofolate:NAD+ oxidoreductase | NADH + H+ + 5-10-Methylenetetrahydrofolate => NAD + 5-Methyltetrahydrofolate | cytosol | 1.5.1.20 | - | -

Subsystem: One carbon pool by folate